Organism: Homo sapiens
Category: Metabolite Pathway / Metabolic

Summary
A triglyceride (TG, triacylglycerol, TAG, or triacylglyceride) is an ester derived from glycerol and three fatty acids. Triglycerides are the main constituents of body fat in humans and other animals, as well as vegetable fat. They are also present in the blood to enable the bidirectional transference of adipose fat and blood glucose from the liver, and are a major component of human skin oils. (Wikipedia) De novo biosynthesis of triglycerides is also known as the phosphatidic acid pathway, and it is mainly associated with the liver and adipose tissue. All membrane-localized enzymes are coloured dark green in the image. First, dihydroxyacetone phosphate (or glycerone phosphate) from glycolysis is used by the cytosolic enzyme glycerol-3-phosphate dehydrogenase [NAD(+)] to synthesize sn-glycerol 3-phosphate. Second, the mitochondrial outer membrane enzyme glycerol-3-phosphate acyltransferase esterifies an acyl-group to the sn-1 position of sn-glycerol 3-phosphate to form 1-acyl-sn-glycerol 3-phosphate (lysophosphatidic acid or LPA). The next three steps are localized to the endoplasmic reticulum membrane. The enzyme 1-acyl-sn-glycerol-3-phosphate acyltransferase converts LPA into phosphatidic acid (1,2-diacyl-sn-glycerol 3-phosphate) by esterifying an acyl-group to the sn-2 position of the glycerol backbone. Next, magnesium-dependent phosphatidate phosphatase catalyzes the conversion of phosphatidic acid into diacylglycerol. Last, the enzyme diacylglycerol O-acyltransferase synthesizes triacylglycerol from diacylglycerol and a fatty acyl-CoA.

Proteins
Glycerol-3-phosphate acyltransferase 1, mitochondrial (GPAM, Q9HCL2); Glycerol-3-phosphate dehydrogenase [NAD(+)], cytoplasmic (GPD1, P21695); 1-acyl-sn-glycerol-3-phosphate acyltransferase alpha (AGPAT1, Q99943); Diacylglycerol O-acyltransferase 1 (DGAT1, O75907); Phosphatidate phosphatase LPIN1 (LPIN1, Q14693)

Metabolites
Coenzyme A; DG(18:2(9Z,12Z)/15:0/0:0); Dihydroxyacetone phosphate; Docosadienoyl-CoA; Glycerol 3-phosphate; Hydrogen Ion; LPA(18:2(9Z,12Z)/0:0); Linoleoyl-CoA; NAD; NADH; PA(18:2(9Z,12Z)/15:0); Pentadecanoyl-CoA; Phosphate; TG(18:2(9Z,12Z)/15:0/22:2(13Z,16Z)); Water

Reactions and transport
1. NADH + Dihydroxyacetone phosphate + Hydrogen Ion => NAD + Glycerol 3-phosphate; catalyst: Glycerol-3-phosphate dehydrogenase [NAD(+)], cytoplasmic (GPD1)
2. Linoleoyl-CoA + Glycerol 3-phosphate => Coenzyme A + LPA(18:2(9Z,12Z)/0:0); catalyst: Glycerol-3-phosphate acyltransferase 1, mitochondrial (GPAM)
3. LPA(18:2(9Z,12Z)/0:0) + Pentadecanoyl-CoA => Coenzyme A + PA(18:2(9Z,12Z)/15:0); catalyst: 1-acyl-sn-glycerol-3-phosphate acyltransferase alpha (AGPAT1)
4. Water + PA(18:2(9Z,12Z)/15:0) => DG(18:2(9Z,12Z)/15:0/0:0) + Phosphate; catalyst: Phosphatidate phosphatase LPIN1 (LPIN1)
5. DG(18:2(9Z,12Z)/15:0/0:0) + Docosadienoyl-CoA => Coenzyme A + TG(18:2(9Z,12Z)/15:0/22:2(13Z,16Z)); catalyst: Diacylglycerol O-acyltransferase 1 (DGAT1)

Linked pathways
Glycolysis via Dihydroxyacetone phosphate

References
PMID 18238778, PMID 21873652, PMID 16214399, PMID 8944226, PMID 24549054, PMID 7772607, PMID 14702039, PMID 17974005

Pathway: De Novo Triacylglycerol Biosynthesis TG(18:2(9Z,12Z)/15:0/22:2(13Z,16Z)) (SMP0024140, PW025015)